One subsystem of SRR9220006.asm1 (Gibbons-Lab/2021_microbiome_course_data), a genome-scale metabolic model of an organism or community that the file does not name: 5 reactions and 2 genes.
The model file names no subsystems; reactions are grouped by the subsystem or pathway that their identifiers have in BiGG, VMH, KEGG or MetaCyc, so a group may be only a fragment of its pathway.

1. Salicin 6-phosphate glucohydrolase
   H2O + Salicin 6-phosphate <-> 2-(Hydroxymethyl)phenol + Beta D glucose 6 phosphate  (cytosol)
   Genes: k141_31_110

2. Acetolactate synthase, EC 2.2.1.6
   H+ + Pyruvate + Thiamine diphosphate -> CO2 + Hydroxy ethyl Thiamin diphosphate  (cytosol)
   MetaNetX MNXR95272

3. FADH2 dehydrogenase (menaquinone 7 as acceptor)
   FADH2 + Menaquinone 7 -> FAD + Menaquinol 7  (cytosol)

4. Glyceraldehyde-3-phosphate dehydrogenase
   Glyceraldehyde 3-phosphate + NAD+ + Phosphate -> 3-Phospho-D-glyceroyl phosphate + NADH + H+  (cytosol)
   Genes: k141_33_137

5. D-ribulokinase (reversible)
   ATP + D-Ribulose -> ADP + D-Ribulose 5-phosphate + H+  (cytosol)

Subsystem: Energy Production and Conversion